Sulfur cycle - Lacticaseibacillus paracasei BL23
KEGG pathway lcb01320
Organism: Lacticaseibacillus paracasei BL23 (Prokaryotes > Bacteria > Bacilli > Lacticaseibacillus)
Genes are placed on KEGG's reference pathway by orthology. The organism may not use every step.
Class: Pathway map

Sulfur is one of the six most common chemical elements CHNOPS that constitute living organisms. This map shows a biogeochemical cycle of sulfur compounds and how different microorganisms are responsible for chemical transformations under different environments including atmospheric, hydrospheric and lithospheric environments. Details of chemical reactions and responsible enzymes are shown in map00920 for Sulfur metabolism. Here chemical transformations are represented by KEGG modules, including sulfur reduction from elemental sulfur to hydrogen sulfide by sulfur-reducing bacteria and archaea, sulfide oxidation from hydrogen sulfide to elemental sulfur by sulfur-oxidizing phototrophs, sulfur oxidataion from thiosulfate to sulfate by sulfur-oxidizing chemotrophs, dissimilatory sulfate reduction by sulfate-reducing bacteria and archaea, and assimilatory sulfate reduction by both prokaryotes and eukaryotes excluding animals.

## Reactions
- Hydrogen sulfide => L-Cysteine. O-Acetyl-L-serine + Hydrogen sulfide <=> L-Cysteine + Acetate (R00897, EC 2.5.1.47). Catalysed by cysteine synthase: cysK1 (LCABL_05450).

## Modules complete in this genome
- Cysteine biosynthesis, serine => cysteine (M00021)
